One subsystem of Lactobacillus sp. WDC04 (Tjmoutinho/Lactobacillus), a genome-scale metabolic model of Paucilactobacillus wasatchensis: 8 reactions and 5 genes.
The model file names no subsystems; reactions are grouped by the subsystem or pathway that their identifiers have in BiGG, VMH, KEGG or MetaCyc, so a group may be only a fragment of its pathway.

1. 5,10-methylenetetrahydrofolate:NADP+ oxidoreductase, EC 1.5.1.5
   NADP + 5-10-Methylenetetrahydrofolate <=> NADPH + 5-10-Methenyltetrahydrofolate  (cytosol)
   Genes: 1335616_._4_._peg_._978 and 1335616_._4_._peg_._978

2. 5,10-Methenyltetrahydrofolate 5-hydrolase(decyclizing), EC 3.5.4.9
   H2O + 5-10-Methenyltetrahydrofolate <=> H+ + 10-Formyltetrahydrofolate  (cytosol)
   Genes: 1335616_._4_._peg_._361 or (1335616_._4_._peg_._978 and 1335616_._4_._peg_._978)

3. Formate:tetrahydrofolate ligase (ADP-forming), EC 6.3.4.3
   ATP + Formate + Tetrahydrofolate <=> ADP + Phosphate + 10-Formyltetrahydrofolate  (cytosol)
   Genes: 1335616_._4_._peg_._361

4. 5-Formyltetrahydrofolate:L-glutamate N-formiminotransferase, EC 2.1.2.5
   L-Glutamate + 5-Formyltetrahydrofolate <=> H+ + Tetrahydrofolate + N-Formyl-L-glutamate  (cytosol)
   Genes: 1335616_._4_._peg_._962

5. 5,6,7,8-Tetrahydrofolate:NADP+ oxidoreductase, EC 1.5.1.3
   NADP + Tetrahydrofolate <=> NADPH + H+ + Dihydrofolate  (cytosol)
   Genes: 1335616_._4_._peg_._1390

6. Dihydrofolate:NADP+ oxidoreductase, EC 1.5.1.3
   NADP + Dihydrofolate <=> NADPH + H+ + Folate  (cytosol)
   Genes: 1335616_._4_._peg_._1390

7. 5-Formyltetrahydrofolate cyclo-ligase (ADP-forming), EC 6.3.3.2
   ATP + 5-Formyltetrahydrofolate => ADP + Phosphate + 5-10-Methenyltetrahydrofolate  (cytosol)
   Genes: 1335616_._4_._peg_._313

8. 5-methyltetrahydrofolate:NADP+ oxidoreductase, EC 1.5.1.20
   NADPH + H+ + 5-10-Methylenetetrahydrofolate => NADP + 5-Methyltetrahydrofolate  (cytosol)

Genes: 1335616_._4_._peg_._978, 1335616_._4_._peg_._962, 1335616_._4_._peg_._361, 1335616_._4_._peg_._313, 1335616_._4_._peg_._1390

Subsystem: One carbon pool by folate